Vitamin B12 metabolism in Dialister succinatiphilus YIT 11850
Subsystem of AGORA 1.03 Dialister succinatiphilus YIT 11850, a genome-scale metabolic model of Dialister succinatiphilus YIT 11850. It holds 33 reactions and 36 genes.

- ATP + Cobinamide + H+ ⇌ Adenosyl cobinamide + triphosphate(5-) in the cytosol. Cobinamide adenyltransferase (EC 2.5.1.17), encoded by g.27482.CDS.704 or (g.27482.CDS.654 or g.27482.CDS.529).
- Adenosyl cobinamide + ATP → Adenosyl cobinamide phosphate + ADP + H+ in the cytosol. Adenosyl cobinamide kinase (EC 2.7.1.156), encoded by g.27482.CDS.365.
- Adenosyl cobinamide phosphate + GTP + H+ → Adenosine-GDP-cobinamide + Diphosphate in the cytosol. Adenosyl cobinamide phosphate guanyltransferase (EC 2.7.7.62), encoded by 742743.3.peg.665.
- Adenosine-GDP-cobinamide + N1-(alpha-D-ribosyl)-5,6-dimethylbenzimidazole → Adenosylcobalamin + GMP + H+ in the cytosol. Adenosylcobalamin 5-phosphate synthase (EC 2.7.8.26), encoded by 742743.3.peg.662.
- Adenosyl cobinamide + GTP → Adenosyl cobinamide phosphate + GDP + H+ in the cytosol. Adenosyl cobinamide kinase (GTP), encoded by g.27482.CDS.365.
- S-Adenosyl-L-methionine + Precorrin 3B → S-Adenosyl-L-homocysteine + 3 H+ + Precorrin 4 in the cytosol. precorrin-3B C17-methyltransferase (EC 2.1.1.131), encoded by g.27482.CDS.243.
- S-Adenosyl-L-methionine + Precorrin 1 ⇌ S-Adenosyl-L-homocysteine + dihydrosirohydrochlorin in the cytosol. S adenosyl L methionine precorrin 1 C methyltransferase, encoded by g.27482.CDS.430.
- S-Adenosyl-L-methionine + Uroporphyrinogen III ⇌ S-Adenosyl-L-homocysteine + H+ + Precorrin 1 in the cytosol. S adenosyl L methionine uroporphyrinogen III C methyltransferase, encoded by g.27482.CDS.430.
- S-Adenosyl-L-methionine + dihydrosirohydrochlorin → S-Adenosyl-L-homocysteine + H+ + Precorrin 3 A in the cytosol. precorrin-2 C20-methyltransferase (EC 2.1.1.130), encoded by g.27482.CDS.497.
- Co2+ + dihydrosirohydrochlorin → cobalt-precorrin 2 + 3 H+ in the cytosol. sirohydrochlorin cobaltochelatase (EC 4.99.1.3), encoded by 742743.3.peg.476.
- S-Adenosyl-L-methionine + cobalt-precorrin 2 → S-Adenosyl-L-homocysteine + cobalt-precorrin 3 + H+ in the cytosol. precorrin-2 C20-methyltransferase (EC 2.1.1.151), encoded by 742743.3.peg.654.
- S-Adenosyl-L-methionine + cobalt-precorrin 3 → S-Adenosyl-L-homocysteine + cobalt-precorrin 4 in the cytosol. precorrin-3B C17-methyltransferase (EC 2.1.1.131), encoded by 742743.3.peg.468 or 742743.3.peg.469.
- S-Adenosyl-L-methionine + cobalt-precorrin 4 → S-Adenosyl-L-homocysteine + cobalt-precorrin 5 + H+ in the cytosol. precorrin-4 C11-methyltransferase (EC 2.1.1.133), encoded by 742743.3.peg.467.
- cobalt-precorrin 5 + H2O → acetaldehyde + Cobalt-precorrin-5b + H+ in the cytosol. Precorrin-5 C1-methyltransferase, step 1, encoded by g.27482.CDS.381.
- S-Adenosyl-L-methionine + Cobalt-precorrin-5b → S-Adenosyl-L-homocysteine + cobalt-precorrin 6 in the cytosol. Precorrin-5 C1-methyltransferase, step 2, encoded by g.27482.CDS.663.
- cobalt-precorrin 6 + H+ + NADPH → cobalt-dihydro-precorrin 6 + NADP+ in the cytosol. precorrin-6A reductase (EC 1.3.1.54), encoded by 742743.3.peg.470.
- 2 S-Adenosyl-L-methionine + cobalt-dihydro-precorrin 6 → 2 S-Adenosyl-L-homocysteine + CO2 + cobalt-precorrin 8 + H+ in the cytosol. precorrin-6Y C5,15-methyltransferase (decarboxylating) (EC 2.1.1.132), encoded by 742743.3.peg.466.
- cobalt-precorrin 8 ⇌ Cobyrinate in the cytosol. precorrin-8X methylmutase (EC 5.4.99.60), encoded by 742743.3.peg.471.
- 2 ATP + Cobyrinate + 2 L-glutamine + H2O → 2 ADP + Cob(II)yrinate a,c diamide + 2 L-glutamate(1-) + H+ + Diphosphate in the cytosol. Cob(II)yrinate a,c-diamide synthase (glutamine-hydrolysing), encoded by 742743.3.peg.653.
- 2 Cob(II)yrinate a,c diamide + NADH → 2 Cob(I)yrinate a,c diamide + H+ + NAD+ in the cytosol. cob(II)yrinic acid a,c-diamide reductase, encoded by 742743.3.peg.299 or 742743.3.peg.498 or 742743.3.peg.652.
- ATP + Cob(I)yrinate a,c diamide + H+ → Adenosyl cobyrinate diamide + triphosphate(5-) in the cytosol. cob(I)yrinic acid a,c-diamide adenosyltransferase (EC 2.5.1.17), encoded by 742743.3.peg.299 or 742743.3.peg.498 or 742743.3.peg.652.
- Adenosyl cobyrinate diamide + 4 ATP + 4 L-glutamine + 4 H2O → adenosyl-cobyric acid + 4 ADP + 4 L-glutamate(1-) + 4 H+ + 4 phosphate in the cytosol. adenosylcobyric acid synthase (glutamine-hydrolysing) (EC 6.3.5.10), encoded by 742743.3.peg.664.
- adenosyl-cobyric acid + 1-Aminopropan-2-ol + ATP → Adenosyl cobinamide + ADP + H+ + phosphate in the cytosol. adenosylcobinamide-phosphate synthase (EC 6.3.1.10), encoded by g.27482.CDS.523.
- adenosyl-cobyric acid + D-1-Aminopropan-2-ol O-phosphate + ATP → Adenosyl cobinamide phosphate + ADP + H+ + phosphate in the cytosol. adenosylcobinamide-phosphate synthase (EC 6.3.1.10), encoded by 742743.3.peg.663.
- S-Adenosyl-L-methionine + Precorrin 4 → S-Adenosyl-L-homocysteine + H+ + Precorrin 5 in the cytosol. precorrin-4 C11-methyltransferase (EC 2.1.1.133), encoded by g.27482.CDS.272.
- H+ + NADPH + Precorrin 6A → NADP+ + Precorrin 6B in the cytosol. precorrin-6A reductase (EC 1.3.1.54), encoded by g.27482.CDS.283.
- 2 S-Adenosyl-L-methionine + Precorrin 6B → 2 S-Adenosyl-L-homocysteine + CO2 + 2 H+ + Precorrin 8 in the cytosol. precorrin-6Y C5,15-methyltransferase (decarboxylating) (EC 2.1.1.132), encoded by g.27482.CDS.863 or g.27482.CDS.230.
- H+ + Precorrin 8 → Hydrogenobyrinate in the cytosol. precorrin-8X methylmutase (EC 5.4.99.61), encoded by g.27482.CDS.250.
- 2 ATP + 2 L-glutamine + H2O + Hydrogenobyrinate → 2 ADP + 2 L-glutamate(1-) + H+ + Hydrogenobyrinate a,c diamide + Diphosphate in the cytosol. Hydrogenobyrinate  <=> Hydrogenobyrinate a,c diamide, encoded by g.27482.CDS.72.
- ATP + Co2+ + H2O + Hydrogenobyrinate a,c diamide → ADP + Cob(II)yrinate a,c diamide + 3 H+ + phosphate in the cytosol. cobaltochelatase (EC 6.6.1.2), encoded by 742743.3.peg.352 or 742743.3.peg.353.
- N1-(5-Phospho-alpha-D-ribosyl)-5,6-dimethylbenzimidazole + H2O → phosphate + N1-(alpha-D-ribosyl)-5,6-dimethylbenzimidazole in the cytosol. alpha-ribazole 5-phosphate phosphatase (EC 3.1.3.73), encoded by unknown gene.
- Co2+ + sirohydrochlorin → cobalt-precorrin 2 + H+ in the cytosol. sirohydrochlorin cobaltochelatase, irreversible, encoded by g.27482.CDS.387.
- H+ + L-Threonine O-3-phosphate → D-1-Aminopropan-2-ol O-phosphate + CO2 in the cytosol. threonine-phosphate decarboxylase, encoded by g.27482.CDS.21.